bin20.fa_assembly.RAST.mdl (vicru93/Community-scale-metabolic-modelling-in-AD): D-Glutamine and D-glutamate metabolism
Organism: an organism or community that the file does not name
3 reactions and 6 genes.
The model file names no subsystems; reactions are grouped by the subsystem or pathway that their identifiers have in BiGG, VMH, KEGG or MetaCyc, so a group may be only a fragment of its pathway.

reaction | equation | compartment | EC | gene rule | PMID
rxn02286_c0: UDP-N-acetylmuramate:L-alanine ligase (ADP-forming) | ATP + L-Alanine + UDP-MurNAc => ADP + Phosphate + H+ + UDP-N-acetylmuramoyl-L-alanine | cytosol | 6.3.2.8 | bin20.fa_assembly.RAST.CDS.2531 and bin20.fa_assembly.RAST.CDS.2531_mRNA | -
rxn02008_c0: UDP-N-acetylmuramoyl-L-alanine:D-glutamate ligase(ADP-forming) | ATP + D-Glutamate + UDP-N-acetylmuramoyl-L-alanine => ADP + Phosphate + H+ + UDP-N-acetylmuramoyl-L-alanyl-D-glutamate | cytosol | 6.3.2.9 | bin20.fa_assembly.RAST.CDS.2559 and bin20.fa_assembly.RAST.CDS.2559_mRNA | -
rxn00193_c0: glutamate racemase | L-Glutamate <=> D-Glutamate | cytosol | 5.1.1.3 | bin20.fa_assembly.RAST.CDS.1608_mRNA and bin20.fa_assembly.RAST.CDS.1608 | -